One subsystem of Limosilactobacillus_ingluviei_MAG_02_testmultiplegenomes (TheMEMOLab/SalmonMicrobialGenomeAtlas_SMGA), a genome-scale metabolic model of Limosilactobacillus ingluviei: 106 reactions and 57 genes.
The model file names no subsystems; reactions are grouped by the subsystem or pathway that their identifiers have in BiGG, VMH, KEGG or MetaCyc, so a group may be only a fragment of its pathway.

reaction | equation | compartment | EC | gene rule | PMID
trehalose transport via PEP Pyr PTS | Trehalose [extracellular space] + Phosphoenolpyruvate [cytosol] <-> Pyruvate [cytosol] + Alpha,alpha'-Trehalose 6-phosphate [cytosol] | several | - | Limosilactobacillus_ingluviei_MAG_02__testmultiplegenomes.RAST.CDS.1042 or Limosilactobacillus_ingluviei_MAG_02__testmultiplegenomes.RAST.CDS.1042 or Limosilactobacillus_ingluviei_MAG_02__testmultiplegenomes.RAST.CDS.1042 or (Limosilactobacillus_ingluviei_MAG_02__testmultiplegenomes.RAST.CDS.1055 or Limosilactobacillus_ingluviei_MAG_02__testmultiplegenomes.RAST.CDS.1203) | -
N Acetyl D glucosamine transport via PEP Pyr PTS | N-Acetyl-D-glucosamine [extracellular space] + Phosphoenolpyruvate [cytosol] <-> Pyruvate [cytosol] + N-Acetyl-D-glucosamine 6-phosphate [cytosol] | several | - | Limosilactobacillus_ingluviei_MAG_02__testmultiplegenomes.RAST.CDS.1203 or Limosilactobacillus_ingluviei_MAG_02__testmultiplegenomes.RAST.CDS.1055 | -
arbutin transport via PEP Pyr PTS | Arbutin [extracellular space] + Phosphoenolpyruvate [cytosol] <-> Pyruvate [cytosol] + Arbutin 6-phosphate [cytosol] | several | - | Limosilactobacillus_ingluviei_MAG_02__testmultiplegenomes.RAST.CDS.1055 or Limosilactobacillus_ingluviei_MAG_02__testmultiplegenomes.RAST.CDS.1203 | -
D fructose transport via PEP Pyr PTS | D-Fructose [extracellular space] + Phosphoenolpyruvate [cytosol] <-> Pyruvate [cytosol] + D-Fructose 1-phosphate [cytosol] | several | - | Limosilactobacillus_ingluviei_MAG_02__testmultiplegenomes.RAST.CDS.1203 or Limosilactobacillus_ingluviei_MAG_02__testmultiplegenomes.RAST.CDS.1055 | -
Galactitol transport via PEP Pyr PTS | Galactitol [extracellular space] + Phosphoenolpyruvate [cytosol] <-> Pyruvate [cytosol] + Galactitol 1-phosphate [cytosol] | several | - | Limosilactobacillus_ingluviei_MAG_02__testmultiplegenomes.RAST.CDS.1055 or Limosilactobacillus_ingluviei_MAG_02__testmultiplegenomes.RAST.CDS.1203 | -
D glucosamine transport via PEP Pyr PTS | D-Glucosamine [extracellular space] + Phosphoenolpyruvate [cytosol] <-> Pyruvate [cytosol] + D-Glucosamine 6-phosphate [cytosol] | several | - | Limosilactobacillus_ingluviei_MAG_02__testmultiplegenomes.RAST.CDS.1055 or Limosilactobacillus_ingluviei_MAG_02__testmultiplegenomes.RAST.CDS.1203 | -
maltose transport via PEP Pyr PTS | Maltose [extracellular space] + Phosphoenolpyruvate [cytosol] <-> Pyruvate [cytosol] + Maltose 6'-phosphate [cytosol] | several | - | Limosilactobacillus_ingluviei_MAG_02__testmultiplegenomes.RAST.CDS.1203 or Limosilactobacillus_ingluviei_MAG_02__testmultiplegenomes.RAST.CDS.1055 | -
D mannose transport via PEP Pyr PTS | D-Mannose [extracellular space] + Phosphoenolpyruvate [cytosol] <-> Pyruvate [cytosol] + D-Mannose 6-phosphate [cytosol] | several | - | (Limosilactobacillus_ingluviei_MAG_02__testmultiplegenomes.RAST.CDS.1003 or Limosilactobacillus_ingluviei_MAG_02__testmultiplegenomes.RAST.CDS.1240) or (Limosilactobacillus_ingluviei_MAG_02__testmultiplegenomes.RAST.CDS.1203 or Limosilactobacillus_ingluviei_MAG_02__testmultiplegenomes.RAST.CDS.1055) or Limosilactobacillus_ingluviei_MAG_02__testmultiplegenomes.RAST.CDS.1001 or Limosilactobacillus_ingluviei_MAG_02__testmultiplegenomes.RAST.CDS.1001 or Limosilactobacillus_ingluviei_MAG_02__testmultiplegenomes.RAST.CDS.1002 | -
mannitol transport via PEP Pyr PTS | D-Mannitol [extracellular space] + Phosphoenolpyruvate [cytosol] <-> Pyruvate [cytosol] + D-Mannitol 1-phosphate [cytosol] | several | - | Limosilactobacillus_ingluviei_MAG_02__testmultiplegenomes.RAST.CDS.1055 or Limosilactobacillus_ingluviei_MAG_02__testmultiplegenomes.RAST.CDS.1203 | -
salicin transport via PEP Pyr PTS | Salicin [extracellular space] + Phosphoenolpyruvate [cytosol] <-> Pyruvate [cytosol] + salc6p [cytosol] | several | - | Limosilactobacillus_ingluviei_MAG_02__testmultiplegenomes.RAST.CDS.1203 or Limosilactobacillus_ingluviei_MAG_02__testmultiplegenomes.RAST.CDS.1055 | -
sucrose transport via PEP Pyr PTS | Sucrose [extracellular space] + Phosphoenolpyruvate [cytosol] <-> Pyruvate [cytosol] + Sucrose 6-phosphate [cytosol] | several | - | Limosilactobacillus_ingluviei_MAG_02__testmultiplegenomes.RAST.CDS.1055 or Limosilactobacillus_ingluviei_MAG_02__testmultiplegenomes.RAST.CDS.1203 | -
D sorbitol transport via PEP Pyr PTS periplasm | D-Sorbitol [extracellular space] + Phosphoenolpyruvate [cytosol] <-> Pyruvate [cytosol] + D-Sorbitol 6-phosphate [cytosol] | several | - | Limosilactobacillus_ingluviei_MAG_02__testmultiplegenomes.RAST.CDS.1203 or Limosilactobacillus_ingluviei_MAG_02__testmultiplegenomes.RAST.CDS.1055 | -
phosphate transporting ATPase | ATP [cytosol] + H2O [cytosol] + Phosphate [extracellular space] -> H+ [cytosol] + ADP [cytosol] + 2 Phosphate [cytosol] | several | 3.6.3.27, 3.A.1.7.-, 7.3.2.1 | Limosilactobacillus_ingluviei_MAG_02__testmultiplegenomes.RAST.CDS.1082 or Limosilactobacillus_ingluviei_MAG_02__testmultiplegenomes.RAST.CDS.1083 or Limosilactobacillus_ingluviei_MAG_02__testmultiplegenomes.RAST.CDS.888 or (Limosilactobacillus_ingluviei_MAG_02__testmultiplegenomes.RAST.CDS.962 or Limosilactobacillus_ingluviei_MAG_02__testmultiplegenomes.RAST.CDS.290 or Limosilactobacillus_ingluviei_MAG_02__testmultiplegenomes.RAST.CDS.616) | -
Heme transport via ABC system | ATP [cytosol] + H2O [cytosol] + Protoheme [extracellular space] <-> H+ [cytosol] + ADP [cytosol] + Phosphate [cytosol] + Protoheme [cytosol] | several | - | unknown gene | -
zinc transport via ABC system | ATP [cytosol] + H2O [cytosol] + Zinc [extracellular space] -> H+ [cytosol] + ADP [cytosol] + Phosphate [cytosol] + Zinc [cytosol] | several | 3.A.1.15.-, 7.2.2.s | Limosilactobacillus_ingluviei_MAG_02__testmultiplegenomes.RAST.CDS.734 or Limosilactobacillus_ingluviei_MAG_02__testmultiplegenomes.RAST.CDS.736 or Limosilactobacillus_ingluviei_MAG_02__testmultiplegenomes.RAST.CDS.735 | -
ATP phosphohydrolase polar amino acid importing | ATP [cytosol] + H2O [cytosol] + L-Glutamine [extracellular space] -> H+ [cytosol] + ADP [cytosol] + Phosphate [cytosol] + L-Glutamine [cytosol] | several | 3.6.3.21, 7.4.2.1 | Limosilactobacillus_ingluviei_MAG_02__testmultiplegenomes.RAST.CDS.654 or Limosilactobacillus_ingluviei_MAG_02__testmultiplegenomes.RAST.CDS.653 or Limosilactobacillus_ingluviei_MAG_02__testmultiplegenomes.RAST.CDS.653 | -
TRANS RXNBWI 115637cemaizeexpGLN | L-Glutamine [extracellular space] + H+ [extracellular space] <-> H+ [cytosol] + L-Glutamine [cytosol] | several | - | unknown gene | -
putrescine transport via ABC system | ATP [cytosol] + H2O [cytosol] + Putrescine [extracellular space] -> H+ [cytosol] + ADP [cytosol] + Phosphate [cytosol] + Putrescine [cytosol] | several | 3.6.3.31 | Limosilactobacillus_ingluviei_MAG_02__testmultiplegenomes.RAST.CDS.185 or Limosilactobacillus_ingluviei_MAG_02__testmultiplegenomes.RAST.CDS.184 | -
Transport of putrescine extracellular | H+ [extracellular space] + Putrescine [extracellular space] <-> H+ [cytosol] + Putrescine [cytosol] | several | - | unknown gene | -
thiamine transport via ABC system | ATP [cytosol] + H2O [cytosol] + Thiamin [extracellular space] -> H+ [cytosol] + ADP [cytosol] + Phosphate [cytosol] + Thiamin [cytosol] | several | 7.6.2.p | Limosilactobacillus_ingluviei_MAG_02__testmultiplegenomes.RAST.CDS.994 or Limosilactobacillus_ingluviei_MAG_02__testmultiplegenomes.RAST.CDS.995 | -
Thiamine transporter | H+ [extracellular space] + Thiamin [extracellular space] <-> H+ [cytosol] + Thiamin [cytosol] | several | - | unknown gene | -
Glycine betaine transport via ABC system | ATP [cytosol] + H2O [cytosol] + Glycine betaine [extracellular space] -> H+ [cytosol] + ADP [cytosol] + Phosphate [cytosol] + Glycine betaine [cytosol] | several | 3.A.1.12.- | Limosilactobacillus_ingluviei_MAG_02__testmultiplegenomes.RAST.CDS.650 or (Limosilactobacillus_ingluviei_MAG_02__testmultiplegenomes.RAST.CDS.651 and Limosilactobacillus_ingluviei_MAG_02__testmultiplegenomes.RAST.CDS.651 and Limosilactobacillus_ingluviei_MAG_02__testmultiplegenomes.RAST.CDS.650) | -
D methionine transport via ABC system | ATP [cytosol] + H2O [cytosol] + D-Methionine [extracellular space] -> H+ [cytosol] + ADP [cytosol] + Phosphate [cytosol] + D-Methionine [cytosol] | several | 7.4.2.j | Limosilactobacillus_ingluviei_MAG_02__testmultiplegenomes.RAST.CDS.591 | -
Crotono betaine ABC transport | ATP [cytosol] + H2O [cytosol] + ctbt [extracellular space] -> H+ [cytosol] + ADP [cytosol] + Phosphate [cytosol] + ctbt [cytosol] | several | - | Limosilactobacillus_ingluviei_MAG_02__testmultiplegenomes.RAST.CDS.651 and Limosilactobacillus_ingluviei_MAG_02__testmultiplegenomes.RAST.CDS.651 and Limosilactobacillus_ingluviei_MAG_02__testmultiplegenomes.RAST.CDS.650 | -
Butyro betaine ABC transport | ATP [cytosol] + H2O [cytosol] + butb [extracellular space] -> H+ [cytosol] + ADP [cytosol] + Phosphate [cytosol] + butb [cytosol] | several | - | Limosilactobacillus_ingluviei_MAG_02__testmultiplegenomes.RAST.CDS.651 and Limosilactobacillus_ingluviei_MAG_02__testmultiplegenomes.RAST.CDS.651 and Limosilactobacillus_ingluviei_MAG_02__testmultiplegenomes.RAST.CDS.650 | -
ATP phosphohydrolase ferric ion transporting | ATP [cytosol] + H2O [cytosol] + Iron (Fe3+) [extracellular space] -> H+ [cytosol] + ADP [cytosol] + Phosphate [cytosol] + Iron (Fe3+) [cytosol] | several | 3.6.3.30, 7.2.2.e | unknown gene | -
TRANS RXN 206ce | H+ [extracellular space] + Xanthine [extracellular space] <-> H+ [cytosol] + Xanthine [cytosol] | several | 2.A.40.-.- | Limosilactobacillus_ingluviei_MAG_02__testmultiplegenomes.RAST.CDS.858 | -
TRANS RXN 187ce | Potassium [extracellular space] <-> Potassium [cytosol] | several | 1.A.1.-.- | Limosilactobacillus_ingluviei_MAG_02__testmultiplegenomes.RAST.CDS.236 | -
TRANS RXNBWI 115525cemaizeexpNA plus | 2 H+ [cytosol] + Sodium [extracellular space] <-> 2 H+ [extracellular space] + Sodium [cytosol] | several | - | (Limosilactobacillus_ingluviei_MAG_02__testmultiplegenomes.RAST.CDS.22 or Limosilactobacillus_ingluviei_MAG_02__testmultiplegenomes.RAST.CDS.997) or (Limosilactobacillus_ingluviei_MAG_02__testmultiplegenomes.RAST.CDS.997 or Limosilactobacillus_ingluviei_MAG_02__testmultiplegenomes.RAST.CDS.22) or Limosilactobacillus_ingluviei_MAG_02__testmultiplegenomes.RAST.CDS.159 or Limosilactobacillus_ingluviei_MAG_02__testmultiplegenomes.RAST.CDS.699 or Limosilactobacillus_ingluviei_MAG_02__testmultiplegenomes.RAST.CDS.705 | -
TRANS RXNBWI 115637cemaizeexpL ASPARTATE | L-Aspartate [extracellular space] + H+ [extracellular space] <-> H+ [cytosol] + L-Aspartate [cytosol] | several | - | Limosilactobacillus_ingluviei_MAG_02__testmultiplegenomes.RAST.CDS.447 or Limosilactobacillus_ingluviei_MAG_02__testmultiplegenomes.RAST.CDS.446 | -
nonpolar amino acid transporting ATPase | ATP [cytosol] + H2O [cytosol] + L-Methionine [extracellular space] -> H+ [cytosol] + ADP [cytosol] + Phosphate [cytosol] + L-Methionine [cytosol] | several | 3.6.3.22 | Limosilactobacillus_ingluviei_MAG_02__testmultiplegenomes.RAST.CDS.591 | -
TRANS RXNBWI 115637cemaizeexpMET | H+ [extracellular space] + L-Methionine [extracellular space] <-> H+ [cytosol] + L-Methionine [cytosol] | several | - | unknown gene | -
Biotin ABC transporter | ATP [cytosol] + H2O [cytosol] + Biotin [extracellular space] -> H+ [cytosol] + ADP [cytosol] + Phosphate [cytosol] + Biotin [cytosol] | several | - | Limosilactobacillus_ingluviei_MAG_02__testmultiplegenomes.RAST.CDS.19 or Limosilactobacillus_ingluviei_MAG_02__testmultiplegenomes.RAST.CDS.1126 | -
Biotin uptake | Biotin [extracellular space] + H+ [extracellular space] <-> H+ [cytosol] + Biotin [cytosol] | several | - | unknown gene | -
D glucose transport via PEP Pyr PTS | D-Glucose [extracellular space] + Phosphoenolpyruvate [cytosol] -> Pyruvate [cytosol] + D-Glucose 6-phosphate [cytosol] | several | - | (Limosilactobacillus_ingluviei_MAG_02__testmultiplegenomes.RAST.CDS.1055 or Limosilactobacillus_ingluviei_MAG_02__testmultiplegenomes.RAST.CDS.1203) or Limosilactobacillus_ingluviei_MAG_02__testmultiplegenomes.RAST.CDS.1056 | -
TRANS RXNBWI 115637cemaizeexpLEU | H+ [extracellular space] + L-Leucine [extracellular space] <-> H+ [cytosol] + L-Leucine [cytosol] | several | - | unknown gene | -
TRANS RXNBWI 115637cemaizeexpILE | H+ [extracellular space] + L-Isoleucine [extracellular space] <-> H+ [cytosol] + L-Isoleucine [cytosol] | several | - | unknown gene | -
folate transport via proton simport | Folate [extracellular space] + H+ [extracellular space] <-> H+ [cytosol] + Folate [cytosol] | several | - | unknown gene | -
TRANS RXNBWI 115637cemaizeexpGLT | L-Glutamate [extracellular space] + H+ [extracellular space] <-> H+ [cytosol] + L-Glutamate [cytosol] | several | - | Limosilactobacillus_ingluviei_MAG_02__testmultiplegenomes.RAST.CDS.447 or Limosilactobacillus_ingluviei_MAG_02__testmultiplegenomes.RAST.CDS.446 | -
Na plus glutamate symport | L-Glutamate [extracellular space] + Sodium [extracellular space] <-> L-Glutamate [cytosol] + Sodium [cytosol] | several | - | Limosilactobacillus_ingluviei_MAG_02__testmultiplegenomes.RAST.CDS.446 or Limosilactobacillus_ingluviei_MAG_02__testmultiplegenomes.RAST.CDS.447 | -
TRANS RXNBWI 115637cemaizeexpHIS | H+ [extracellular space] + L-Histidine [extracellular space] <-> H+ [cytosol] + L-Histidine [cytosol] | several | - | unknown gene | -
TRANS RXNBWI 115637cemaizeexpTHR | H+ [extracellular space] + L-Threonine [extracellular space] <-> H+ [cytosol] + L-Threonine [cytosol] | several | - | unknown gene | -
TRANS RXNBWI 115637cemaizeexpTYR | H+ [extracellular space] + L-Tyrosine [extracellular space] <-> H+ [cytosol] + L-Tyrosine [cytosol] | several | 2.A.3.1.- | unknown gene | -
TRANS RXNBWI 115637cemaizeexpARG | L-Arginine [extracellular space] + H+ [extracellular space] <-> H+ [cytosol] + L-Arginine [cytosol] | several | - | unknown gene | -
arginineornithine antiporter periplasm | L-Arginine [extracellular space] + Ornithine [cytosol] <-> Ornithine [extracellular space] + L-Arginine [cytosol] | several | - | Limosilactobacillus_ingluviei_MAG_02__testmultiplegenomes.RAST.CDS.1059 or Limosilactobacillus_ingluviei_MAG_02__testmultiplegenomes.RAST.CDS.125 | -
TRANS RXNBWI 115637cemaizeexpPHE | H+ [extracellular space] + L-Phenylalanine [extracellular space] <-> H+ [cytosol] + L-Phenylalanine [cytosol] | several | 2.A.3.1.- | unknown gene | -
TRANS RXNBWI 115637cemaizeexpSER | H+ [extracellular space] + L-Serine [extracellular space] <-> H+ [cytosol] + L-Serine [cytosol] | several | 2.A.42.-.- | Limosilactobacillus_ingluviei_MAG_02__testmultiplegenomes.RAST.CDS.890 or Limosilactobacillus_ingluviei_MAG_02__testmultiplegenomes.RAST.CDS.655 | -
Pantothenate reversible transport via proton symport | H+ [extracellular space] + pnto_R [extracellular space] <-> H+ [cytosol] + pnto_R [cytosol] | several | - | unknown gene | -
Nicotinate transport Plasma membrane | Nicotinate [extracellular space] <-> Nicotinate [cytosol] | several | - | unknown gene | -
TRANS RXNBWI 115401cemaizeexpOH | H2O [extracellular space] <-> H2O [cytosol] | several | - | unknown gene | -
CO2 transporter via diffusion | CO2 [extracellular space] <-> CO2 [cytosol] | several | - | unknown gene | -
TRANS RXNAVI 26568ce | O2 [extracellular space] -> O2 [cytosol] | several | - | unknown gene | -
acetate reversible transport via proton symport | H+ [cytosol] + Acetate [cytosol] -> Acetate [extracellular space] + H+ [extracellular space] | several | 2.A.1.13.- | unknown gene | -
D alanine transport via proton symport | D-Alanine [extracellular space] + H+ [extracellular space] <-> H+ [cytosol] + D-Alanine [cytosol] | several | 2.A.3.1.- | (Limosilactobacillus_ingluviei_MAG_02__testmultiplegenomes.RAST.CDS.890 or Limosilactobacillus_ingluviei_MAG_02__testmultiplegenomes.RAST.CDS.655) or (Limosilactobacillus_ingluviei_MAG_02__testmultiplegenomes.RAST.CDS.655 or Limosilactobacillus_ingluviei_MAG_02__testmultiplegenomes.RAST.CDS.890) | -
TRANS RXNBWI 115637cemaizeexpL ALPHA ALANINE | L-Alanine [extracellular space] + H+ [extracellular space] <-> H+ [cytosol] + L-Alanine [cytosol] | several | - | unknown gene | -
Transport of arabinose low affinity extracellular | D Arabinose [extracellular space] -> D Arabinose [cytosol] | several | - | unknown gene | -
arsenobetaine transport in via ABC system | ATP [cytosol] + H2O [cytosol] + ARSENOBETAINE C5H11AsO2 [extracellular space] -> H+ [cytosol] + ADP [cytosol] + Phosphate [cytosol] + ARSENOBETAINE C5H11AsO2 [cytosol] | several | - | Limosilactobacillus_ingluviei_MAG_02__testmultiplegenomes.RAST.CDS.651 and Limosilactobacillus_ingluviei_MAG_02__testmultiplegenomes.RAST.CDS.651 and Limosilactobacillus_ingluviei_MAG_02__testmultiplegenomes.RAST.CDS.650 | -
TRANS RXNBWI 115637cemaizeexpASN | L-Asparagine [extracellular space] + H+ [extracellular space] <-> H+ [cytosol] + L-Asparagine [cytosol] | several | - | unknown gene | -
calcium transport inout via proton antiporter | H+ [cytosol] + Calcium [extracellular space] -> H+ [extracellular space] + Calcium [cytosol] | several | 2.A.19.-.- | unknown gene | -
Cadmium translocating P type ATPase | ATP [cytosol] + H2O [cytosol] + Cadmium [cytosol] -> H+ [cytosol] + ADP [cytosol] + Phosphate [cytosol] + Cadmium [extracellular space] | several | 3.6.3.3, 3.6.3.46, 3.A.3.-.- | Limosilactobacillus_ingluviei_MAG_02__testmultiplegenomes.RAST.CDS.1118 or Limosilactobacillus_ingluviei_MAG_02__testmultiplegenomes.RAST.CDS.973 or Limosilactobacillus_ingluviei_MAG_02__testmultiplegenomes.RAST.CDS.356 or Limosilactobacillus_ingluviei_MAG_02__testmultiplegenomes.RAST.CDS.264 | -
D gluconate transport via proton symport reversible | D-Gluconate [extracellular space] + H+ [extracellular space] <-> H+ [cytosol] + D-Gluconate [cytosol] | several | - | Limosilactobacillus_ingluviei_MAG_02__testmultiplegenomes.RAST.CDS.35 | -
TRANS RXNBWI 115531ce | Glycerol 3-phosphate [extracellular space] + H+ [extracellular space] <-> H+ [cytosol] + Glycerol 3-phosphate [cytosol] | several | - | Limosilactobacillus_ingluviei_MAG_02__testmultiplegenomes.RAST.CDS.1204 | -
TRANS RXNBWI 115637cemaizeexpGLY | Glycine [extracellular space] + H+ [extracellular space] <-> H+ [cytosol] + Glycine [cytosol] | several | 2.A.3.1.- | Limosilactobacillus_ingluviei_MAG_02__testmultiplegenomes.RAST.CDS.655 or Limosilactobacillus_ingluviei_MAG_02__testmultiplegenomes.RAST.CDS.890 | -
L lactate reversible transport via proton symport | H+ [cytosol] + L-Lactate [cytosol] -> H+ [extracellular space] + L-Lactate [extracellular space] | several | - | unknown gene | -
L methionine S oxide transport via ABC system | ATP [cytosol] + H2O [cytosol] + L-Methionine Sulfoxide [extracellular space] -> H+ [cytosol] + ADP [cytosol] + Phosphate [cytosol] + L-Methionine Sulfoxide [cytosol] | several | - | Limosilactobacillus_ingluviei_MAG_02__testmultiplegenomes.RAST.CDS.591 | -
L methionine R oxide transport via ABC system | ATP [cytosol] + H2O [cytosol] + L-methionine-R-sulfoxide [extracellular space] -> H+ [cytosol] + ADP [cytosol] + Phosphate [cytosol] + L-methionine-R-sulfoxide [cytosol] | several | - | Limosilactobacillus_ingluviei_MAG_02__testmultiplegenomes.RAST.CDS.591 | -
manganese transport in via proton symport | H+ [extracellular space] + Manganese [extracellular space] -> H+ [cytosol] + Manganese [cytosol] | several | 2.A.55.-.- | Limosilactobacillus_ingluviei_MAG_02__testmultiplegenomes.RAST.CDS.620 | -
TRANS RXNBWI 115637cemaizeexpPRO | H+ [extracellular space] + L-Proline [extracellular space] <-> H+ [cytosol] + L-Proline [cytosol] | several | - | unknown gene | -
riboflavin transport in via proton symport | H+ [extracellular space] + Riboflavin [extracellular space] <-> H+ [cytosol] + Riboflavin [cytosol] | several | - | unknown gene | -
D serine transport via proton symport | H+ [extracellular space] + D-Serine [extracellular space] <-> H+ [cytosol] + D-Serine [cytosol] | several | 2.A.3.1.- | Limosilactobacillus_ingluviei_MAG_02__testmultiplegenomes.RAST.CDS.655 or Limosilactobacillus_ingluviei_MAG_02__testmultiplegenomes.RAST.CDS.890 | -
sulfate transport in via proton symport | H+ [extracellular space] + Sulfate [extracellular space] -> H+ [cytosol] + Sulfate [cytosol] | several | 2.A.53.-.- | unknown gene | -
TRANS RXNBWI 115637cemaizeexpTRP | H+ [extracellular space] + L-Tryptophan [extracellular space] <-> H+ [cytosol] + L-Tryptophan [cytosol] | several | 2.A.3.1.- | unknown gene | -
TRANS RXNBWI 115637cemaizeexpVAL | H+ [extracellular space] + L-Valine [extracellular space] <-> H+ [cytosol] + L-Valine [cytosol] | several | - | unknown gene | -
1 2 diacylglycerol transport via flipping periplasm to cytoplasm n C18 0 | 1,2-Diacyl-sn-glycerol (dioctadecanoyl, n-C18:0) [extracellular space] -> 1,2-Diacyl-sn-glycerol (dioctadecanoyl, n-C18:0) [cytosol] | several | - | unknown gene | -
ABC 5 RXNcp | ATP [cytosol] + H2O [cytosol] + Cob(I)alamin [extracellular space] <-> H+ [cytosol] + ADP [cytosol] + Phosphate [cytosol] + Cob(I)alamin [cytosol] | several | 3.6.3.33 | unknown gene | -
Chlorideproton antiport | H+ [cytosol] + 2 Chloride [extracellular space] <-> H+ [extracellular space] + 2 Chloride [cytosol] | several | - | Limosilactobacillus_ingluviei_MAG_02__testmultiplegenomes.RAST.CDS.144 | -
cobalt Co plus 2 transport via diffusion extracellular to periplasm | Co2+ [cytosol] <-> Co2+ [extracellular space] | several | - | Limosilactobacillus_ingluviei_MAG_02__testmultiplegenomes.RAST.CDS.669 | -
cytochrome oxidase bd menaquinol 8 2 protons periplasm | 2 H+ [cytosol] + 0.5 O2 [cytosol] + Menaquinol 8 [cytosol] -> H2O [cytosol] + 2 H+ [extracellular space] + Menaquinone 8 [cytosol] | several | - | Limosilactobacillus_ingluviei_MAG_02__testmultiplegenomes.RAST.CDS.330 or Limosilactobacillus_ingluviei_MAG_02__testmultiplegenomes.RAST.CDS.329 | -
Fatty acid dodecanoate transport via facilitated irreversible diffusion extracellular to periplasm | Dodecanoate (n-C12:0) [extracellular space] -> Dodecanoate (n-C12:0) [cytosol] | several | - | unknown gene | -
iron II transport via diffusion extracellular to periplasm | Fe2+ [cytosol] <-> Fe2+ [extracellular space] | several | - | Limosilactobacillus_ingluviei_MAG_02__testmultiplegenomes.RAST.CDS.764 or Limosilactobacillus_ingluviei_MAG_02__testmultiplegenomes.RAST.CDS.1250 or Limosilactobacillus_ingluviei_MAG_02__testmultiplegenomes.RAST.CDS.763 | -
GTP transport via diffusion extracellular to periplasm | GTP [extracellular space] -> GTP [cytosol] | several | - | unknown gene | -
hydrogen transport via diffusion extracellular to periplasm | Hydrogen [cytosol] <-> Hydrogen [extracellular space] | several | - | unknown gene | -
Hexadecenoate transport via facilitated irreversible diffusion extracellular to periplasm | Hexadecenoate (n-C16:1) [cytosol] -> Hexadecenoate (n-C16:1) [extracellular space] | several | - | unknown gene | -
Mercury Hg plus 2 ABC transporter periplasm | ATP [cytosol] + H2O [cytosol] + Mercury charged 2 [cytosol] -> H+ [cytosol] + ADP [cytosol] + Phosphate [cytosol] + Mercury charged 2 [extracellular space] | several | - | Limosilactobacillus_ingluviei_MAG_02__testmultiplegenomes.RAST.CDS.264 or Limosilactobacillus_ingluviei_MAG_02__testmultiplegenomes.RAST.CDS.356 or Limosilactobacillus_ingluviei_MAG_02__testmultiplegenomes.RAST.CDS.973 or Limosilactobacillus_ingluviei_MAG_02__testmultiplegenomes.RAST.CDS.1118 | -
hydrogenase ubiquinone 8 2 protons periplasm | 2 H+ [cytosol] + Hydrogen [cytosol] + Ubiquinone-8 [cytosol] -> 2 H+ [extracellular space] + Ubiquinol-8 [cytosol] | several | 1.18.99.1 | Limosilactobacillus_ingluviei_MAG_02__testmultiplegenomes.RAST.CDS.329 | -
TRANS RXNAVI 26378cebrachyexpTTP | DTTP [extracellular space] -> DTTP [cytosol] | several | - | unknown gene | -
TRANS RXNBWI 115637cemaizeexpCYS | L-Cysteine [extracellular space] + H+ [extracellular space] <-> H+ [cytosol] + L-Cysteine [cytosol] | several | - | unknown gene | -
S adenosylmethionine permease SAM3 | S-Adenosyl-L-methionine [extracellular space] + H+ [extracellular space] <-> H+ [cytosol] + S-Adenosyl-L-methionine [cytosol] | several | - | unknown gene | -
GABA specific permease | 5-Amino-4-oxopentanoate [extracellular space] + H+ [extracellular space] -> H+ [cytosol] + 5-Amino-4-oxopentanoate [cytosol] | several | - | unknown gene | -
cytochrome oxidase bo3 ubiquinol 8 25 protons | 2.5 H+ [cytosol] + 0.5 O2 [cytosol] + Ubiquinol-8 [cytosol] -> H2O [cytosol] + 2.5 H+ [extracellular space] + Ubiquinone-8 [cytosol] | several | - | Limosilactobacillus_ingluviei_MAG_02__testmultiplegenomes.RAST.CDS.332 or (Limosilactobacillus_ingluviei_MAG_02__testmultiplegenomes.RAST.CDS.330 and Limosilactobacillus_ingluviei_MAG_02__testmultiplegenomes.RAST.CDS.329) | -
NADH dehydrogenase demethylmenaquinone 8 28 protons | 2.8 H+ [extracellular space] + NAD+ [cytosol] + 2-Demethylmenaquinol 8 [cytosol] -> 3.8 H+ [cytosol] + NADH [cytosol] + 2-Demethylmenaquinone 8 [cytosol] | several | 1.6.5.3 | unknown gene | -
Tetradecanoate transport via proton symport | H+ [extracellular space] + Tetradecanoate (n-C14:0) [extracellular space] -> H+ [cytosol] + Tetradecanoate (n-C14:0) [cytosol] | several | - | unknown gene | -
Lead Pb plus 2 ABC transporter | ATP [cytosol] + H2O [cytosol] + Pb [cytosol] -> H+ [cytosol] + ADP [cytosol] + Phosphate [cytosol] + Pb [extracellular space] | several | - | Limosilactobacillus_ingluviei_MAG_02__testmultiplegenomes.RAST.CDS.264 or Limosilactobacillus_ingluviei_MAG_02__testmultiplegenomes.RAST.CDS.356 or Limosilactobacillus_ingluviei_MAG_02__testmultiplegenomes.RAST.CDS.1118 or Limosilactobacillus_ingluviei_MAG_02__testmultiplegenomes.RAST.CDS.973 | -
Methane Transport | Methane [extracellular space] <-> Methane [cytosol] | several | - | unknown gene | -
Methanol diffusion | Methanol [extracellular space] <-> Methanol [cytosol] | several | - | unknown gene | -
Pyridoxal transport | Pyridoxal [extracellular space] <-> Pyridoxal [cytosol] | several | - | unknown gene | -
NADP transporter | NADP+ [extracellular space] -> NADP+ [cytosol] | several | - | unknown gene | -
S Adenosyl L homocysteine transporter | S-Ribosyl-L-homocysteine [cytosol] -> S-Ribosyl-L-homocysteine [extracellular space] | several | - | unknown gene | -
spermidine transport via ABC system | ATP [cytosol] + H2O [cytosol] + Spermidine [extracellular space] -> H+ [cytosol] + ADP [cytosol] + Phosphate [cytosol] + Spermidine [cytosol] | several | 3.6.3.31 | Limosilactobacillus_ingluviei_MAG_02__testmultiplegenomes.RAST.CDS.185 or Limosilactobacillus_ingluviei_MAG_02__testmultiplegenomes.RAST.CDS.184 | -
spermidine transport in via proton antiport | H+ [extracellular space] + Spermidine [cytosol] <-> H+ [cytosol] + Spermidine [extracellular space] | several | - | unknown gene | -
L lysine transport out via proton antiport reversible | H+ [extracellular space] + L-Lysine [cytosol] <-> H+ [cytosol] + L-Lysine [extracellular space] | several | - | unknown gene | -
TRANS RXN 58cp | H+ [extracellular space] + L-Lysine [extracellular space] <-> H+ [cytosol] + L-Lysine [cytosol] | several | - | Limosilactobacillus_ingluviei_MAG_02__testmultiplegenomes.RAST.CDS.791 | -
Copper transporting ATPase | ATP [cytosol] + H2O [cytosol] + Copper [cytosol] -> H+ [cytosol] + ADP [cytosol] + Phosphate [cytosol] + Copper [extracellular space] | several | 3.6.3.-, 3.6.3.4, 3.A.3.-.- | Limosilactobacillus_ingluviei_MAG_02__testmultiplegenomes.RAST.CDS.264 or Limosilactobacillus_ingluviei_MAG_02__testmultiplegenomes.RAST.CDS.356 or Limosilactobacillus_ingluviei_MAG_02__testmultiplegenomes.RAST.CDS.973 or Limosilactobacillus_ingluviei_MAG_02__testmultiplegenomes.RAST.CDS.1118 | -
Copper transport via ABC system | ATP [cytosol] + H2O [cytosol] + Copper [extracellular space] -> H+ [cytosol] + ADP [cytosol] + Phosphate [cytosol] + Copper [cytosol] | several | - | Limosilactobacillus_ingluviei_MAG_02__testmultiplegenomes.RAST.CDS.1118 or Limosilactobacillus_ingluviei_MAG_02__testmultiplegenomes.RAST.CDS.973 or Limosilactobacillus_ingluviei_MAG_02__testmultiplegenomes.RAST.CDS.264 or Limosilactobacillus_ingluviei_MAG_02__testmultiplegenomes.RAST.CDS.356 | -
TRANS RXN 141ce | Magnesium [cytosol] <-> Magnesium [extracellular space] | several | 1.A.35.-.- | Limosilactobacillus_ingluviei_MAG_02__testmultiplegenomes.RAST.CDS.669 | -
Mg2 plus importing ATPase | ATP [cytosol] + H2O [cytosol] + Magnesium [extracellular space] -> H+ [cytosol] + ADP [cytosol] + Phosphate [cytosol] + Magnesium [cytosol] | several | 3.6.3.2, 7.2.2.m | unknown gene | -

Subsystem: Transport